Listeria_monocytogenes_Finland_1988 (opencobra/cobratoolbox): ROS detoxification
Organism: Listeria monocytogenes
3 reactions and 4 genes.

reaction | equation | compartment | EC | gene rule | PMID
superoxide dismutase | 2 H+ + 2 superoxide → O2 + Hydrogen peroxide | cytosol | 1.15.1.1 | 393127.9.peg.1446 | -
hydrogen peroxide reductase (thioredoxin) | Reduced thioredoxin + Hydrogen peroxide → 2 H2O + Oxidized thioredoxin | cytosol | 1.11.1.15, 1.11.1.16 | 393127.9.peg.1230 or 393127.9.peg.2793 | -
hydrogen-peroxide:hydrogen-peroxide oxidoreductase EC:1.11.1.6 | 2 Hydrogen peroxide → 2 H2O + O2 | cytosol | - | 393127.9.peg.2756 | -

Genes: 393127.9.peg.1446, 393127.9.peg.1230, 393127.9.peg.2793, 393127.9.peg.2756